folate transformations II in an organism or community that the file does not name
Subsystem of filtered-Reactions.tbl (DriesClose/Validation-PaRMMoSaHN), a genome-scale metabolic model of an organism or community that the file does not name. It holds 13 reactions and 5 genes.

1. 5,10-methylenetetrahydrofolate:NADP+ oxidoreductase (rxn00907_c0), EC 1.5.1.5
   NADP + 5-10-Methylenetetrahydrofolate <-> NADPH + 5-10-Methenyltetrahydrofolate  (cytosol)
   Genes: KDHFCO_08795

2. 5,10-Methenyltetrahydrofolate 5-hydrolase(decyclizing) (rxn01211_c0), EC 3.5.4.9
   H2O + 5-10-Methenyltetrahydrofolate <-> H+ + 10-Formyltetrahydrofolate  (cytosol)
   Genes: KDHFCO_08795

3. 5,10-Methylenetetrahydrofolate:dUMP C-methyltransferase (rxn01520_c0), EC 2.1.1.45
   5-10-Methylenetetrahydrofolate + dUMP -> Dihydrofolate + dTMP  (cytosol)
   Genes: KDHFCO_05035

4. TMDSf (rxn11007_c0), EC 2.1.1.45
   5-10-Methylenetetrahydrofolate + dUMP + FMNH2 <-> H+ + FMN + Tetrahydrofolate + dTMP  (cytosol)
   Genes: KDHFCO_05035

5. 5,6,7,8-Tetrahydrofolate:NAD+ oxidoreductase (rxn00684_c0), EC 1.5.1.3, 1.5.1.4
   NAD + Tetrahydrofolate <-> H+ + NADH + Dihydrofolate  (cytosol)
   Genes: KDHFCO_07035

6. 5,6,7,8-Tetrahydrofolate:NADP+ oxidoreductase (rxn00686_c0), EC 1.5.1.3, 1.5.1.4
   NADP + Tetrahydrofolate <-> H+ + NADPH + Dihydrofolate  (cytosol)
   Genes: KDHFCO_07035

7. Dihydrofolate:NAD+ oxidoreductase (rxn01601_c0), EC 1.5.1.3, 1.5.1.4
   NAD + Dihydrofolate <-> H+ + NADH + Folate  (cytosol)
   Genes: KDHFCO_07035

8. Dihydrofolate:NADP+ oxidoreductase (rxn01602_c0), EC 1.5.1.3, 1.5.1.4
   H+ + NADPH + Folate -> NADP + Dihydrofolate  (cytosol)
   Genes: KDHFCO_07035

9. 5,6,7,8-tetrahydrofolate:NADP+ oxidoreductase (rxn12649_c0), EC 1.5.1.3, 1.5.1.4
   2 H+ + 2 NADPH + Folate -> 2 NADP + Tetrahydrofolate  (cytosol)
   Genes: KDHFCO_07035

10. Formate:tetrahydrofolate ligase (ADP-forming) (rxn00690_c0), EC 6.3.4.3
   ATP + Formate + Tetrahydrofolate -> Phosphate + ADP + 10-Formyltetrahydrofolate  (cytosol)
   Genes: KDHFCO_08270

11. 5,10-Methylenetetrahydrofolate:glycine hydroxymethyltransferase (rxn00692_c0), EC 2.1.2.1
   H2O + Glycine + 5-10-Methylenetetrahydrofolate <-> L-Serine + Tetrahydrofolate  (cytosol)
   Genes: KDHFCO_02995

12. 5,10-methylenetetrahydromethanopterin:glycine hydroxymethyltransferase (rxn15964_c0), EC 2.1.2.1
   L-Serine + H4MPT -> H2O + Glycine + 5,10-Methylenetetrahydromethanopterin  (cytosol)
   Genes: KDHFCO_02995 Closed in the default model.

13. 5,6,7,8-Tetrahydrofolate:NAD+ oxidoreductase (rxn14120_c0), EC 1.5.1.3, 1.5.1.4
   2 H+ + 2 NADH + Folate -> 2 NAD + Tetrahydrofolate  (cytosol)
   Genes: KDHFCO_07035